AGORA2 Streptococcus pneumoniae CDC0288 04: Tryptophan metabolism
Organism: Streptococcus pneumoniae CDC0288 04
8 reactions and 11 genes.

- chorismate + L-glutamine → anthranilate + L-glutamate + H+ + Pyruvate in the cytosol. anthranilate synthase (EC 4.1.3.27), encoded by 453364.9.1425_1.peg or 453364.9.1426_2.peg.
- anthranilate + 5-Phospho-alpha-D-ribose 1-diphosphate → Diphosphate + N-(5-Phospho-D-ribosyl)anthranilate in the cytosol. anthranilate phosphoribosyltransferase (EC 2.4.2.18), encoded by 453364.9.1427_5.peg.
- N-(5-Phospho-D-ribosyl)anthranilate ⇌ 1-(2-Carboxyphenylamino)-1-deoxy-D-ribulose 5-phosphate in the cytosol. phosphoribosylanthranilate isomerase (EC 5.3.1.24), encoded by 453364.9.1429_6.peg.
- 1-(2-Carboxyphenylamino)-1-deoxy-D-ribulose 5-phosphate + H+ → C-(3-Indolyl)-glycerol 3-phosphate + CO2 + H2O in the cytosol. indole-3-glycerol-phosphate synthase (EC 4.1.1.48), encoded by 453364.9.1428_9.peg.
- C-(3-Indolyl)-glycerol 3-phosphate + L-serine → Glyceraldehyde 3-phosphate + H2O + L-tryptophan in the cytosol. tryptophan synthase (indoleglycerol phosphate) (EC 4.2.1.20), encoded by 453364.9.1430_11.peg or 453364.9.1431_10.peg.
- C-(3-Indolyl)-glycerol 3-phosphate ⇌ Glyceraldehyde 3-phosphate + Indole in the cytosol. (1S,2R)-1-C-(indol-3-yl)glycerol 3-phosphate (EC 4.2.1.20), encoded by SP28804_RS10290 and SP28804_RS10285.
- Indole + L-serine → H2O + L-tryptophan in the cytosol. tryptophan synthase (indole) (EC 4.2.1.122, 4.2.1.20), encoded by SP28804_RS10285 and SP28804_RS10290.
- chorismate + Ammonium → anthranilate + H2O + H+ + Pyruvate in the cytosol. anthranilate synthase 2 (EC 4.1.3.27), encoded by SP28804_RS10260 and SP28804_RS10265.